Cardiolipin Biosynthesis CL(18:0/20:5(5Z,8Z,11Z,14Z,17Z)/22:5(4Z,7Z,10Z,13Z,16Z)/22:5(7Z,10Z,13Z,16Z,19Z)) (SMP0651165)

Organism: Rattus norvegicus
Category: Metabolite Pathway / Metabolic

Summary:
Cardiolipin (CL) is an important component of the inner mitochondrial membrane where it constitutes about 20% of the total lipid composition. It is essential for the optimal function of numerous enzymes that are involved in mitochondrial energy metabolism (Wikipedia). Cardiolipin biosynthesis occurs mainly in the mitochondria, but there also exists an alternative synthesis route for CDP-diacylglycerol that takes place in the endoplasmic reticulum. This second route may supplement this pathway. All membrane-localized enzymes are coloured dark green in the image. First, dihydroxyacetone phosphate (or glycerone phosphate) from glycolysis is used by the cytosolic enzyme glycerol-3-phosphate dehydrogenase [NAD(+)] to synthesize sn-glycerol 3-phosphate. Second, the mitochondrial outer membrane enzyme glycerol-3-phosphate acyltransferase esterifies an acyl-group to the sn-1 position of sn-glycerol 3-phosphate to form 1-acyl-sn-glycerol 3-phosphate (lysophosphatidic acid or LPA). Third, the enzyme 1-acyl-sn-glycerol-3-phosphate acyltransferase converts LPA into phosphatidic acid (PA or 1,2-diacyl-sn-glycerol 3-phosphate) by esterifying an acyl-group to the sn-2 position of the glycerol backbone. PA is then transferred to the inner mitochondrial membrane to continue cardiolipin synthesis. Fourth, magnesium-dependent phosphatidate cytidylyltransferase catalyzes the conversion of PA into CDP-diacylglycerol. Fifth, CDP-diacylglycerol--glycerol-3-phosphate 3-phosphatidyltransferase synthesizes phosphatidylglycerophosphate (PGP). Sixth, phosphatidylglycerophosphatase and protein-tyrosine phosphatase dephosphorylates PGP to form phosphatidylglycerol (PG). Last, cardiolipin synthase catalyzes the synthesis of cardiolipin by transferring a phosphatidyl group from a second CDP-diacylglycerol to PG. It requires a divalent metal cation cofactor.

References:
PMID 15057822, PMID 22673903, PMID 15489334, PMID 15632090